Lipopolysaccharide biosynthesis in an organism or community that the file does not name
Subsystem of unknown_taxon_SEED_model (freiburgermsu/CommScores), a genome-scale metabolic model of an organism or community that the file does not name. It holds 19 reactions and 34 genes.
The model file names no subsystems; reactions are grouped by the subsystem or pathway that their identifiers have in BiGG, VMH, KEGG or MetaCyc, so a group may be only a fragment of its pathway.

- H2O + Phosphoenolpyruvate + D-Arabinose5-phosphate → Phosphate + 3-Deoxy-D-manno-octulosonate8-phosphate in the cytosol. phosphoenolpyruvate D arabinose 5 phosphate C 1 carboxyvinyltransferase phosphate hydrolysing 2 carboxy 2 oxoethyl forming (EC 2.5.1.55, 4.1.2.16), encoded by PAg1_S5_assembly.RAST.CDS.919 or PAg1_S5_assembly.RAST.CDS.919_mRNA.
- H2O + 3-Deoxy-D-manno-octulosonate8-phosphate → Phosphate + KDO in the cytosol. 3-Deoxy-D-manno-octulosonate-8-phosphate 8-phosphohydrolase (EC 3.1.3.45), encoded by PAg1_S5_assembly.RAST.CDS.1838 or PAg1_S5_assembly.RAST.CDS.1838_mRNA.
- CTP + KDO → PPi + H+ + CMP-KDO in the cytosol. CTP:3-deoxy-D-manno-octulosonate cytidylyltransferase (EC 2.7.7.38), encoded by PAg1_S5_assembly.RAST.CDS.597 or PAg1_S5_assembly.RAST.CDS.597_mRNA.
- CMP-KDO + KDO-lipid IV(A) ⇌ CMP + H+ + kdo2-lipid iva in the cytosol. CMP 3 deoxy D manno oct 2 ulosonate KDO lipid IVA 3 deoxy D manno oct 2 ulosonate transferase (EC 2.4.99.13), encoded by PAg1_S5_assembly.RAST.CDS.4333.
- kdo2-lipid iva + Dodecanoyl-ACP → Lauroyl-KDO2-lipid IV(A) + ACP in the cytosol. Endotoxin Synthesis (lauroyl transferase) (EC 2.3.1.-, 2.3.1.241), encoded by (PAg1_S5_assembly.RAST.CDS.706 or PAg1_S5_assembly.RAST.CDS.706_mRNA) or PAg1_S5_assembly.RAST.CDS.706.
- Lauroyl-KDO2-lipid IV(A) + Myristoyl-ACP → kdo2-lipid a + ACP in the cytosol. Endotoxin Synthesis (myristoyl transferase) (EC 2.3.1.-), encoded by PAg1_S5_assembly.RAST.CDS.3928 or PAg1_S5_assembly.RAST.CDS.3928_mRNA.
- CMP-KDO + Lipid IV(A) ⇌ CMP + H+ + KDO-lipid IV(A) in the cytosol. CMP 3 deoxy D manno oct 2 ulosonate lipid IVA 3 deoxy D manno oct 2 ulosonate transferase (EC 2.4.99.12), encoded by PAg1_S5_assembly.RAST.CDS.4333.
- Sedoheptulose7-phosphate ⇌ D-Glycero-D-manno-heptose7-phosphate in the cytosol. D glycero beta D manno heptose 7 phosphate aldose ketose isomerase (EC 5.3.1.28), encoded by PAg1_S5_assembly.RAST.CDS.32 or PAg1_S5_assembly.RAST.CDS.32_mRNA.
- ATP + D-Glycero-D-manno-heptose7-phosphate → ADP + H+ + D-Glycero-D-manno-heptose1-7-bisphosphate in the cytosol. ATP D glycero beta D manno heptose 7 phosphate 1 phosphotransferase (EC 2.7.1.167), encoded by PAg1_S5_assembly.RAST.CDS.3048 or PAg1_S5_assembly.RAST.CDS.3048.
- H2O + D-Glycero-D-manno-heptose1-7-bisphosphate → Phosphate + D-Glycero-D-manno-heptose1-phosphate in the cytosol. D glycero beta D manno heptose 1 7 bisphosphate 7 phosphohydrolase (EC 3.1.3.82), encoded by PAg1_S5_assembly.RAST.CDS.1480 or PAg1_S5_assembly.RAST.CDS.1480_mRNA.
- ATP + D-Glycero-D-manno-heptose1-phosphate → PPi + ADP-D-glycero-D-manno-heptose in the cytosol. ATP D glycero beta D manno heptose 1 phosphate adenylyltransferase (EC 2.7.7.70), encoded by PAg1_S5_assembly.RAST.CDS.3048 or PAg1_S5_assembly.RAST.CDS.3048.
- ADP-D-glycero-D-manno-heptose ⇌ ADP-L-glycero-D-manno-heptose in the cytosol. ADP-D-glycero-D-manno-heptose 6-epimerase (EC 5.1.3.20), encoded by PAg1_S5_assembly.RAST.CDS.4325 or PAg1_S5_assembly.RAST.CDS.4325_mRNA.
- UDP-N-acetylglucosamine + H+ + HMA → UDP-3-O-(beta-hydroxymyristoyl)-N-acetylglucosamine + ACP in the cytosol. 3 Hydroxytetradecanoly acyl carrier protein UDP N acetyl glucosamine 3 O 3 hydroxytetradecanoyltransferase (EC 2.3.1.129), encoded by (PAg1_S5_assembly.RAST.CDS.682 or PAg1_S5_assembly.RAST.CDS.682_mRNA or PAg1_S5_assembly.RAST.CDS.683 or PAg1_S5_assembly.RAST.CDS.683_mRNA or PAg1_S5_assembly.RAST.CDS.746 or PAg1_S5_assembly.RAST.CDS.746_mRNA) and (PAg1_S5_assembly.RAST.CDS.1499 or PAg1_S5_assembly.RAST.CDS.1499_mRNA).
- H2O + UDP-3-O-(beta-hydroxymyristoyl)-N-acetylglucosamine ⇌ Acetate + UDP-3-O-(beta-hydroxymyristoyl)-D-glucosamine in the cytosol. UDP 3 O 3R 3 hydroxymyristoyl N acetylglucosamine amidohydrolase (EC 3.5.1.108), encoded by PAg1_S5_assembly.RAST.CDS.1580.
- UDP-3-O-(beta-hydroxymyristoyl)-D-glucosamine + HMA → UDP-2,3-bis(3-hydroxytetradecanoyl)glucosamine + ACP in the cytosol. 3R 3 hydroxymyristoyl acyl carrier protein UDP 3 O 3R 3 hydroxymyristoyl alpha D glucosamine N acetyltransferase (EC 2.3.1.191), encoded by PAg1_S5_assembly.RAST.CDS.1501.
- UDP-2,3-bis(3-hydroxytetradecanoyl)glucosamine + Lipid X ⇌ UDP + Lipid A disaccharide in the cytosol. UDP 2 3 bis3 hydroxytetradecanoylglucosamine 2 3 bis 3 hydroxytetradecanoyl alpha D glucosaminyl 1 phosphate 2 3 bis3 hydroxytetradecanoyl glucosaminyltransferase (EC 2.4.1.182), encoded by PAg1_S5_assembly.RAST.CDS.1498 or PAg1_S5_assembly.RAST.CDS.1498_mRNA.
- ATP + Lipid A disaccharide → ADP + H+ + Lipid IV(A) in the cytosol. ATP 2 3 2 3 tetrakis3 hydroxytetradecanoyl D glucosaminyl beta D 1 6 glucosaminyl alpha phosphate 4 O phosphotransferase (EC 2.7.1.130), encoded by PAg1_S5_assembly.RAST.CDS.594 or PAg1_S5_assembly.RAST.CDS.594_mRNA.
- H2O + UDP-2,3-bis(3-hydroxytetradecanoyl)glucosamine → 2 H+ + UMP + Lipid X in the cytosol. UDP 2 3 bis3R 3 hydroxymyristoyl alpha D glucosamine 2 3 bis3R 3 hydroxymyristoyl beta D glucosaminyl 1 phosphate phosphohydrolase (EC 3.6.1.54), encoded by PAg1_S5_assembly.RAST.CDS.205 or PAg1_S5_assembly.RAST.CDS.205_mRNA.
- Sedoheptulose7-phosphate ⇌ (5R)-5-[(1R)-1-hydroxy-2-(phosphonatooxy)ethyl]-alpha-D-lyxopyranose in the cytosol. D-glycero-alpha-D-manno-heptose 7-phosphate aldose-ketose-isomerase (EC 5.3.1.28), encoded by PAg1_S5_assembly.RAST.CDS.32 or PAg1_S5_assembly.RAST.CDS.32_mRNA.